Novobiocin biosynthesis - Bordetella genomosp. 13
KEGG pathway bgm00401
Organism: Bordetella genomosp. 13 (Prokaryotes > Bacteria > Betaproteobacteria > Bordetella)
Genes are placed on KEGG's reference pathway by orthology. The organism may not use every step.
Only part of this genome's gene assignments is listed here.
Class: Metabolism > Biosynthesis of other secondary metabolites

## Reactions
L-Tyrosine <=> 3-(4-Hydroxyphenyl)pyruvate. L-Tyrosine + 2-Oxoglutarate <=> 3-(4-Hydroxyphenyl)pyruvate + L-Glutamate (R00734, EC 2.6.1.1, 2.6.1.57, 2.6.1.9). Catalysed by aspartate aminotransferase: CAL15_18015, CAL15_24140; histidinol-phosphate aminotransferase: CAL15_00910, CAL15_10105, CAL15_15965; aromatic-amino-acid transaminase: CAL15_09455.
Prephenate => 3-(4-Hydroxyphenyl)pyruvate. Prephenate + NAD+ <=> 3-(4-Hydroxyphenyl)pyruvate + CO2 + NADH + H+ (R01728, EC 1.3.1.12). Catalysed by prephenate dehydrogenase: CAL15_15960.
